phe_o2 (SBRG/MetPath): genome-scale metabolic model of Escherichia coli str. K-12 substr. MG1655
File phe_o2.mat in the GitHub repository SBRG/MetPath.

The model has 2581 reactions, 1805 metabolites and 1366 genes. Metabolites by compartment: cytosol 1039, periplasm 442, extracellular space 324.

Subsystems (reactions, genes):
- Transport, Inner Membrane: 332, 248
- Exchange and demand reactions: 323, 0
- Transport, Outer Membrane Porin: 270, 7
- Glycerophospholipid Metabolism: 246, 24
- Cofactor and Prosthetic Group Biosynthesis: 219, 179
- Alternate Carbon Metabolism: 195, 178
- Nucleotide Salvage Pathway: 140, 78
- Cell Envelope Biosynthesis: 134, 53
- Inorganic Ion Transport and Metabolism: 112, 82
- Lipopolysaccharide Biosynthesis / Recycling: 71, 56
- Oxidative Phosphorylation: 52, 99
- Transport, Outer Membrane: 46, 24
- Membrane Lipid Metabolism: 41, 15
- Arginine and Proline Metabolism: 40, 41
- Murein Recycling: 38, 29
- Unassigned: 27, 34
- Purine and Pyrimidine Biosynthesis: 25, 22
- Tyrosine, Tryptophan, and Phenylalanine Metabolism: 23, 24
- tRNA Charging: 22, 24
- Glycolysis/Gluconeogenesis: 22, 33
- Threonine and Lysine Metabolism: 19, 20
- Valine, Leucine, and Isoleucine Metabolism: 16, 15
- Methionine Metabolism: 15, 15
- Murein Biosynthesis: 15, 10
- Citric Acid Cycle: 14, 22
- Glycine and Serine Metabolism: 14, 15
- Nitrogen Metabolism: 13, 16
- Cysteine Metabolism: 13, 25
- Pentose Phosphate Pathway: 12, 15
- Pyruvate Metabolism: 10, 39
- Histidine Metabolism: 10, 9
- Methylglyoxal Metabolism: 9, 8
- Alanine and Aspartate Metabolism: 9, 12
- Folate Metabolism: 9, 10
- Anaplerotic Reactions: 8, 10
- Intracellular demand: 6, 0
- Glutamate Metabolism: 6, 11
- Glyoxylate Metabolism: 4, 4
- Extracellular exchange: 1, 0